Pathway: One carbon pool by folate - Pectobacterium atrosepticum 21A
KEGG pathway pato00670
Organism: Pectobacterium atrosepticum 21A (Prokaryotes > Bacteria > Enterobacteria > Pectobacterium)
Projected from a reference pathway through KEGG orthologs, so not all of it need apply to this organism.
Class: Metabolism > Metabolism of cofactors and vitamins

C1-unit interconversion, prokaryotes (module M00140, partly present):
1) Tetrahydrofolate <=> 5,10-Methylenetetrahydrofolate. 5,10-Methylenetetrahydrofolate + Glycine + H2O <=> Tetrahydrofolate + L-Serine (R00945, EC 2.1.2.1). Catalysed by glycine hydroxymethyltransferase: glyA (GZ59_32650), GZ59_41020.
2) 5,10-Methylenetetrahydrofolate <=> 5,10-Methenyltetrahydrofolate. 5,10-Methylenetetrahydrofolate + NADP+ <=> 5,10-Methenyltetrahydrofolate + NADPH (R01220, EC 1.5.1.5). Catalysed by methylenetetrahydrofolate dehydrogenase (NADP+) / methenyltetrahydrofolate cyclohydrolase: folD (GZ59_31590).
3) 5,10-Methenyltetrahydrofolate <=> 10-Formyltetrahydrofolate. 5,10-Methenyltetrahydrofolate + H2O <=> 10-Formyltetrahydrofolate + H+ (R01655, EC 3.5.4.9). Catalysed by methylenetetrahydrofolate dehydrogenase (NADP+) / methenyltetrahydrofolate cyclohydrolase: folD.
4) 10-Formyltetrahydrofolate <=> Tetrahydrofolate. Reaction R00943. No gene is listed for this step.

Further reactions:
* 5-Methyltetrahydrofolate <=> Tetrahydrofolate. 5-Methyltetrahydrofolate + L-Homocysteine <=> Tetrahydrofolate + L-Methionine (R00946, EC 2.1.1.13). Catalysed by 5-methyltetrahydrofolate--homocysteine methyltransferase: metH (GZ59_39860).
* Tetrahydrofolate <=> 5,10-Methylenetetrahydrofolate. [Protein]-S8-aminomethyldihydrolipoyllysine + Tetrahydrofolate <=> Dihydrolipoylprotein + 5,10-Methylenetetrahydrofolate + Ammonia (R04125, EC 2.1.2.10). Catalysed by glycine cleavage system T protein (aminomethyltransferase): gcvT (GZ59_06500).
* 5,10-Methylenetetrahydrofolate <=> Dihydrofolate. dUMP + 5,10-Methylenetetrahydrofolate <=> Dihydrofolate + dTMP (R02101, EC 2.1.1.45). Catalysed by thymidylate synthase: thyA (GZ59_10230).
* Dihydrofolate <=> Tetrahydrofolate. Tetrahydrofolate + NAD+ <=> Dihydrofolate + NADH + H+ (R00936, EC 1.5.1.3). Catalysed by dihydrofolate reductase: folA (GZ59_38640); dihydromonapterin reductase / dihydrofolate reductase: GZ59_25800.
* Dihydrofolate <=> Tetrahydrofolate. Tetrahydrofolate + NADP+ <=> Dihydrofolate + NADPH + H+ (R00939, EC 1.5.1.3). Catalysed by dihydrofolate reductase: folA; dihydromonapterin reductase / dihydrofolate reductase: GZ59_25800.
* 5,10-Methylenetetrahydrofolate => 5-Methyltetrahydrofolate. 5-Methyltetrahydrofolate + NAD+ <=> 5,10-Methylenetetrahydrofolate + NADH + H+ (R07168, EC 1.5.1.54). Catalysed by methylenetetrahydrofolate reductase (NADH): metF (GZ59_43160).
* 5,10-Methenyltetrahydrofolate => Folinic acid. Folinic acid <=> 5,10-Methenyltetrahydrofolate + H2O (R02300, EC 2.1.2.10). Catalysed by glycine cleavage system T protein (aminomethyltransferase): gcvT.
* Folinic acid => 5,10-Methenyltetrahydrofolate. ATP + Folinic acid + H+ <=> ADP + Orthophosphate + 5,10-Methenyltetrahydrofolate (R02301, EC 6.3.3.2). Catalysed by 5-formyltetrahydrofolate cyclo-ligase: GZ59_04790.
* 5,10-Methenyltetrahydrofolate => Tetrahydrofolate. 5'-Phosphoribosylglycinamide + 5,10-Methenyltetrahydrofolate + H2O <=> 5'-Phosphoribosyl-N-formylglycinamide + Tetrahydrofolate (R04326, EC 2.1.2.2). Catalysed by phosphoribosylglycinamide formyltransferase 1: purN (GZ59_12800).
* 10-Formyltetrahydrofolate => Tetrahydrofolate. 10-Formyltetrahydrofolate + H2O <=> Formate + Tetrahydrofolate (R00944, EC 3.5.1.10). Catalysed by formyltetrahydrofolate deformylase: purU (GZ59_22290).
* 10-Formyltetrahydrofolate => Tetrahydrofolate. L-Methionyl-tRNA + 10-Formyltetrahydrofolate <=> Tetrahydrofolate + N-Formylmethionyl-tRNA (R03940, EC 2.1.2.9). Catalysed by methionyl-tRNA formyltransferase: fmt (GZ59_40560).
* 10-Formyltetrahydrofolate <=> Tetrahydrofolate. 10-Formyltetrahydrofolate + 5'-Phosphoribosylglycinamide <=> Tetrahydrofolate + 5'-Phosphoribosyl-N-formylglycinamide (R04325, EC 2.1.2.2). Catalysed by phosphoribosylglycinamide formyltransferase 1: purN.
* 10-Formyltetrahydrofolate <=> Tetrahydrofolate. 10-Formyltetrahydrofolate + 1-(5'-Phosphoribosyl)-5-amino-4-imidazolecarboxamide <=> Tetrahydrofolate + 1-(5'-Phosphoribosyl)-5-formamido-4-imidazolecarboxamide (R04560, EC 2.1.2.3). Catalysed by phosphoribosylaminoimidazolecarboxamide formyltransferase / IMP cyclohydrolase: purH (GZ59_02660).
* Folate => Tetrahydrofolate. Tetrahydrofolate + 2 NAD+ <=> Folate + 2 NADH + 2 H+ (R00937, EC 1.5.1.3). Catalysed by dihydrofolate reductase: folA.
* Folate => Tetrahydrofolate. Tetrahydrofolate + 2 NADP+ <=> Folate + 2 NADPH + 2 H+ (R00940, EC 1.5.1.3). Catalysed by dihydrofolate reductase: folA.
* Folate <=> Dihydrofolate. Dihydrofolate + NAD+ <=> Folate + NADH + H+ (R02235, EC 1.5.1.3). Catalysed by dihydrofolate reductase: folA.
* Folate <=> Dihydrofolate. Dihydrofolate + NADP+ <=> Folate + NADPH + H+ (R02236, EC 1.5.1.3). Catalysed by dihydrofolate reductase: folA.

Modules complete in this genome:
* Tetrahydrofolate biosynthesis, GTP => THF (M00126)
* Betaine biosynthesis, choline => betaine (M00555)
* Glycine cleavage system (M00621)
